# Cardiolipin Biosynthesis CL(10:0/12:0/20:1(11Z)/28:0) (SMP0003125, PW003923)

Organism: Saccharomyces cerevisiae
Category: Metabolic

## Description
The biosynthesis of cardiolipin (CL) begins in the endoplasmic reticulum. Glycerone phosphate interacts with an NADPH resulting in the release of NADP and glycerol 3-phosphate. Glycerol 3-phosphate reacts with glycerol-3-phosphate O-acyltransferase resulting in the release of 1-acyl-sn-glycerol 3-phosphate (lysophosphatidic acid or LysoPA). The resulting compound reacts with an acyl-CoA via lysophosphatidate acyltransferase, resulting in the release of a phosphatidic acid (PA or 1,2-diacyl-sn-glycerol 3-phosphate). Phosphatidic acid is transported to the mitochondrial outer membrane. Once in, it gets transported into the mitochondrial inner membrane. The phosphatidic acid reacts with cytidine triphosphate through a phosphatidate cytidyltransferase resulting in the release of a CDP-diacylglycerol (CDP-DG). The resulting compound reacts with a glycerol 3-phosphate through a CDP-diacylglycerol-glycerol-3-phosphate 3-phosphatidyltransferase resulting in the release of cytidine monophosphate and phosphatidylglycerophosphate (PGP). PGP reacts with phosphatidylglycerophosphatase GEP4 resulting in the release of phosphatidylglycerol (PG). PG reacts with a CDP-DG through a cardiolipin synthase resulting in the release of CL and cytidine monophosphate. Cardiolipin remodelling begins with the removal of an acyl chain to form 1-monolysocardiolipin (1-MLCL) via the lipase Cld1p. This is followed by the enzyme Taz1p transferring an acyl chain from a phospholipid (e.g. phosphatidylcholine) to reform cardiolipin.

## Steps
1. Hydrogen Ion + Glycerone phosphate + NADPH => NADP + Glycerol 3-phosphate
2. (2E)-Hexadecenoyl-CoA + Glycerol 3-phosphate => Coenzyme A + 1-palmitoylglycerol 3-phosphate; catalyst: Glycerol-3-phosphate O-acyltransferase (GPT2, SCT1)
3. Palmityl-CoA + 1-palmitoylglycerol 3-phosphate => Coenzyme A + PA(10:0/12:0); catalyst: oleoyl-CoA: lysophosphatidate acyltransferase (LOA1, ALE1, TGL4, SLC1, TGL5)
4. Transport: PA(10:0/12:0) [Endoplasmic Reticulum] => PA(10:0/12:0) [Mitochondrial Outer Membrane]; transporter: ERMES COMPLEX (MMM1, MDM12, MDM10, MDM34)
5. Transport: PA(10:0/12:0) [Mitochondrial Outer Membrane] => PA(10:0/12:0) [Inner Membrane]; transporter: Ups1/Mdm35p heterodimer (UPS1, MDM35)
6. PA(10:0/12:0) + Cytidine triphosphate + Hydrogen Ion => CDP-DG(10:0/12:0) + Pyrophosphate; catalyst: Phosphatidate cytidylyltransferase (CDS1, TAM41); EC 2.7.7.41
7. CDP-DG(10:0/12:0) + Glycerol 3-phosphate => Cytidine monophosphate + PGP(16:0/16:0) + Hydrogen Ion; catalyst: CDP-diacylglycerol--glycerol-3-phosphate 3-phosphatidyltransferase (PGS1); EC 2.7.8.5
8. Water + PGP(16:0/16:0) => PG(16:0/16:0) + Phosphate; catalyst: Phosphatidylglycerophosphatase GEP4, mitochondrial (GEP4); EC 3.1.3.27
9. CDP-DG(20:1(11Z)/28:0) + PG(16:0/16:0) => Cytidine monophosphate + CL(10:0/12:0/20:1(11Z)/28:0) + Hydrogen Ion; catalyst: Cardiolipin synthase (CMP-forming) (CRD1); EC 2.7.8.41
10. CL(10:0/12:0/20:1(11Z)/28:0) => CL(10:0/12:0/20:1(11Z)/28:0) (the change is not specified)
11. CL(10:0/12:0/20:1(11Z)/28:0) => 1-MLCL(0:0/16:0/16:0/16:0); catalyst: lipase Cldp1 (CENPK1137D_3078)
12. 1-MLCL(0:0/16:0/16:0/16:0) => 2-MLCL(10:0/12:0/20:1(11Z)/0:0)
13. 2-MLCL(10:0/12:0/20:1(11Z)/0:0) => 2-MLCL(10:0/12:0/20:1(11Z)/0:0) (the change is not specified)
14. 2-MLCL(10:0/12:0/20:1(11Z)/0:0) => CL(10:0/12:0/20:1(11Z)/28:0); catalyst: transacylase Taz1p (CENPK1137D_1833)

## Proteins
Glycerol-3-phosphate O-acyltransferase 2 (GPT2, P36148); Glycerol-3-phosphate O-acyltransferase 1 (SCT1, P32784); acyl-CoA:lyso-phospholipid acyltransferase (ALE1, Q08548); Probable 1-acyl-sn-glycerol-3-phosphate acyltransferase (SLC1, P33333); Lipase 4 (TGL4, P36165); Lysophosphatidic acid:oleoyl-CoA acyltransferase 1 (LOA1, Q06508); Lipase 5 (TGL5, Q12043); CDP-diacylglycerol--glycerol-3-phosphate 3-phosphatidyltransferase (PGS1, P25578); Phosphatidate cytidylyltransferase, mitochondrial (TAM41, P53230); Phosphatidylglycerophosphatase GEP4, mitochondrial (GEP4, P38812); Protein UPS1, mitochondrial (UPS1, Q05776); Mitochondrial distribution and morphology protein 34 (MDM34, P53083); Phosphatidate cytidylyltransferase (CDS1, P38221); Mitochondrial distribution and morphology protein 35 (MDM35, O60200); Maintenance of mitochondrial morphology protein 1 (MMM1, P41800); Mitochondrial distribution and morphology protein 10 (MDM10, P18409); Mitochondrial distribution and morphology protein 12 (MDM12, Q92328); Cardiolipin synthase (CMP-forming) (CRD1, Q07560); lipase Cldp1 (CENPK1137D_3078, N1P9W4); transacylase Taz1p (CENPK1137D_1833, N1NWI7)

## Metabolites
(2E)-Hexadecenoyl-CoA; 1-MLCL(0:0/16:0/16:0/16:0); 1-palmitoylglycerol 3-phosphate; 2-MLCL(10:0/12:0/20:1(11Z)/0:0); CDP-DG(10:0/12:0); CDP-DG(20:1(11Z)/28:0); CL(10:0/12:0/20:1(11Z)/28:0); Coenzyme A; Cytidine monophosphate; Cytidine triphosphate; Glycerol 3-phosphate; Glycerone phosphate; Hydrogen Ion; NADP; NADPH; PA(10:0/12:0); PG(16:0/16:0); PGP(16:0/16:0); Palmityl-CoA; Phosphate; Pyrophosphate; Water